Reactions with no subsystem in an organism or community that the file does not name
Subsystem of Mycoplasma_L_sp__MAG_02__testmultiplegenomes_RAST_fbamodel_SEED_model (TheMEMOLab/SalmonMicrobialGenomeAtlas_SMGA), a genome-scale metabolic model of an organism or community that the file does not name. It holds 97 reactions and 120 genes.

reaction | equation | compartment | EC | gene rule | PMID
D glucose 6 phosphate aldose ketose isomerase | D-glucose-6-phosphate <-> D-fructose-6-phosphate | cytosol_0 | 5.3.1.9 | Mycoplasma_L_sp._MAG_02__testmultiplegenomes.RAST.CDS.544 | -
citrate hydroxymutase | Citrate -> Isocitrate | cytosol_0 | 4.2.1.3 | unknown gene | -
fumarate reductase | Menaquinone 8 + Succinate -> Menaquinol 8 + Fumarate | cytosol_0 | 1.3.99.1 | unknown gene | -
DNA replication | -> DNA replication | cytosol_0 | - | (Mycoplasma_L_sp._MAG_02__testmultiplegenomes.RAST.CDS.515 or Mycoplasma_L_sp._MAG_02__testmultiplegenomes.RAST.CDS.519 or Mycoplasma_L_sp._MAG_02__testmultiplegenomes.RAST.CDS.517 or Mycoplasma_L_sp._MAG_02__testmultiplegenomes.RAST.CDS.516) or (Mycoplasma_L_sp._MAG_02__testmultiplegenomes.RAST.CDS.641 and (Mycoplasma_L_sp._MAG_02__testmultiplegenomes.RAST.CDS.702 or Mycoplasma_L_sp._MAG_02__testmultiplegenomes.RAST.CDS.705 or Mycoplasma_L_sp._MAG_02__testmultiplegenomes.RAST.CDS.704 or Mycoplasma_L_sp._MAG_02__testmultiplegenomes.RAST.CDS.19 or Mycoplasma_L_sp._MAG_02__testmultiplegenomes.RAST.CDS.701 or Mycoplasma_L_sp._MAG_02__testmultiplegenomes.RAST.CDS.703) and Mycoplasma_L_sp._MAG_02__testmultiplegenomes.RAST.CDS.688 and Mycoplasma_L_sp._MAG_02__testmultiplegenomes.RAST.CDS.706 and (Mycoplasma_L_sp._MAG_02__testmultiplegenomes.RAST.CDS.520 or Mycoplasma_L_sp._MAG_02__testmultiplegenomes.RAST.CDS.789 or Mycoplasma_L_sp._MAG_02__testmultiplegenomes.RAST.CDS.788)) | -
GramNegativeBiomass auto biomass | 35.5403 H2O + 0.00280616 ACP + Protein biosynthesis + 0.00769199 dCTP + 0.00280616 Ubiquinone-8 + 0.285438 L-Lysine + 0.00280616 Tetrahydrofolate + 0.00280616 Sulfate + 0.00280616 Mg + 0.00280616 Calomide + 0.024358 TTP + 0.00280616 Putrescine + 0.00769199 dGTP + 0.50987 Glycine + 0.00280616 NAD + 0.00280616 Riboflavin + 0.219088 L-Glutamate + DNA replication + 0.120677 L-Tyrosine + 0.00280616 Fe2+ + 0.00280616 Siroheme + 0.375389 L-Leucine + 0.241799 L-Isoleucine + 0.00280616 GSH + 0.00280616 FAD + 0.00280616 Cu2+ + 0.00280616 5-Methyltetrahydrofolate + RNA transcription + 0.00280616 BIOT + 0.427934 L-Alanine + 0.00280616 Co2+ + 0.0311453 Phosphatidylglycerol dioctadecanoyl + 0.00280616 10-Formyltetrahydrofolate + 0.00280616 UDP-N-acetylglucosamine + 0.135407 GTP + 0.184355 L-Proline + 0.00280616 FMN + 0.179456 L-Serine + 0.352233 L-Valine + 0.00280616 Ca2+ + 0.00280616 CoA + 0.0250106 core oligosaccharide lipid A + 0.0472019 L-Tryptophan + 0.00280616 TPP + 0.154519 L-Phenylalanine + 0.00280616 fe3 + 0.00280616 Menaquinone 8 + 0.00280616 NADP + 0.219088 L-Glutamine + 0.0311453 Stearoylcardiolipin (B. subtilis) + 0.127801 L-Methionine + 0.0792636 L-Histidine + 0.00280616 2-Demethylmenaquinone 8 + 0.00280616 Zn2+ + 0.0250106 Peptidoglycan polymer (n subunits) + 40.1102 ATP + 0.00280616 Mn2+ + 0.200831 L-Asparagine + 0.246697 L-Arginine + 0.211073 L-Threonine + 0.0841036 CTP + 0.0908319 UTP + 0.00280616 Cl- + 0.024358 dATP + 0.0311453 phosphatidylethanolamine dioctadecanoyl + 0.00280616 Pyridoxal phosphate + 0.00280616 Spermidine + 0.0761465 L-Cysteine + 0.200831 L-Aspartate + 0.00280616 Heme + 0.00280616 S-Adenosyl-L-methionine + 0.0250106 Bactoprenyl diphosphate + 0.00280616 K+ -> Biomass + 40 ADP + 0.0250106 Peptidoglycan polymer (n-1 subunits) + 39.9972 Phosphate + 0.00280616 apo-ACP + 0.484618 PPi + 0.00280616 Cobinamide + 40 H+ + 0.00280616 Dimethylbenzimidazole | cytosol_0 | - | - | -
Peptidoglycan subunit synthesis | Undecaprenyl-diphospho-N-acetylmuramoyl--N-acetylglucosamine-L-ala-D-glu-meso-2-6-diaminopimeloyl-D-ala-D-ala + Peptidoglycan polymer (n-1 subunits) -> Peptidoglycan polymer (n subunits) + Bactoprenyl diphosphate | cytosol_0 | - | unknown gene | -
aminopeptidase | H2O + gly-asp-L <-> Glycine + L-Aspartate | cytosol_0 | 3.4.13.18 | Mycoplasma_L_sp._MAG_02__testmultiplegenomes.RAST.CDS.904 or Mycoplasma_L_sp._MAG_02__testmultiplegenomes.RAST.CDS.69 or (Mycoplasma_L_sp._MAG_02__testmultiplegenomes.RAST.CDS.1084 or Mycoplasma_L_sp._MAG_02__testmultiplegenomes.RAST.CDS.1086 or Mycoplasma_L_sp._MAG_02__testmultiplegenomes.RAST.CDS.1085) | -
Gly-Phe aminopeptidase | H2O + Gly-Phe <-> Glycine + L-Phenylalanine | cytosol_0 | 3.4.11.2 | Mycoplasma_L_sp._MAG_02__testmultiplegenomes.RAST.CDS.904 or Mycoplasma_L_sp._MAG_02__testmultiplegenomes.RAST.CDS.69 or (Mycoplasma_L_sp._MAG_02__testmultiplegenomes.RAST.CDS.1086 or Mycoplasma_L_sp._MAG_02__testmultiplegenomes.RAST.CDS.1084 or Mycoplasma_L_sp._MAG_02__testmultiplegenomes.RAST.CDS.1085) | -
aminopeptidase | H2O + L-alanylglycine <-> Glycine + L-Alanine | cytosol_0 | 3.4.13.18 | Mycoplasma_L_sp._MAG_02__testmultiplegenomes.RAST.CDS.904 or Mycoplasma_L_sp._MAG_02__testmultiplegenomes.RAST.CDS.69 or (Mycoplasma_L_sp._MAG_02__testmultiplegenomes.RAST.CDS.1086 or Mycoplasma_L_sp._MAG_02__testmultiplegenomes.RAST.CDS.1084 or Mycoplasma_L_sp._MAG_02__testmultiplegenomes.RAST.CDS.1085) | -
Gly-Try aminopeptidase | H2O + Gly-Tyr <-> Glycine + L-Tyrosine | cytosol_0 | 3.4.11.2 | Mycoplasma_L_sp._MAG_02__testmultiplegenomes.RAST.CDS.904 or Mycoplasma_L_sp._MAG_02__testmultiplegenomes.RAST.CDS.69 or (Mycoplasma_L_sp._MAG_02__testmultiplegenomes.RAST.CDS.1085 or Mycoplasma_L_sp._MAG_02__testmultiplegenomes.RAST.CDS.1086 or Mycoplasma_L_sp._MAG_02__testmultiplegenomes.RAST.CDS.1084) | -
aminopeptidase | H2O + Gly-Gln <-> Glycine + L-Glutamine | cytosol_0 | 3.4.13.18 | Mycoplasma_L_sp._MAG_02__testmultiplegenomes.RAST.CDS.904 or Mycoplasma_L_sp._MAG_02__testmultiplegenomes.RAST.CDS.69 or (Mycoplasma_L_sp._MAG_02__testmultiplegenomes.RAST.CDS.1086 or Mycoplasma_L_sp._MAG_02__testmultiplegenomes.RAST.CDS.1084 or Mycoplasma_L_sp._MAG_02__testmultiplegenomes.RAST.CDS.1085) | -
Gly-Cys aminopeptidase | H2O + Gly-Cys <-> Glycine + L-Cysteine | cytosol_0 | 3.4.11.2 | Mycoplasma_L_sp._MAG_02__testmultiplegenomes.RAST.CDS.904 or Mycoplasma_L_sp._MAG_02__testmultiplegenomes.RAST.CDS.69 or (Mycoplasma_L_sp._MAG_02__testmultiplegenomes.RAST.CDS.1086 or Mycoplasma_L_sp._MAG_02__testmultiplegenomes.RAST.CDS.1084 or Mycoplasma_L_sp._MAG_02__testmultiplegenomes.RAST.CDS.1085) | -
methionyl aminopeptidase | H2O + gly-glu-L <-> L-Glutamate + Glycine | cytosol_0 | - | Mycoplasma_L_sp._MAG_02__testmultiplegenomes.RAST.CDS.904 or Mycoplasma_L_sp._MAG_02__testmultiplegenomes.RAST.CDS.69 or (Mycoplasma_L_sp._MAG_02__testmultiplegenomes.RAST.CDS.1086 or Mycoplasma_L_sp._MAG_02__testmultiplegenomes.RAST.CDS.1084 or Mycoplasma_L_sp._MAG_02__testmultiplegenomes.RAST.CDS.1085) | -
methionyl aminopeptidase | H2O + ala-L-glu-L <-> L-Glutamate + L-Alanine | cytosol_0 | - | Mycoplasma_L_sp._MAG_02__testmultiplegenomes.RAST.CDS.904 or Mycoplasma_L_sp._MAG_02__testmultiplegenomes.RAST.CDS.69 or (Mycoplasma_L_sp._MAG_02__testmultiplegenomes.RAST.CDS.1086 or Mycoplasma_L_sp._MAG_02__testmultiplegenomes.RAST.CDS.1084 or Mycoplasma_L_sp._MAG_02__testmultiplegenomes.RAST.CDS.1085) | -
methionyl aminopeptidase | H2O + ala-L-Thr-L <-> L-Alanine + L-Threonine | cytosol_0 | - | Mycoplasma_L_sp._MAG_02__testmultiplegenomes.RAST.CDS.904 or Mycoplasma_L_sp._MAG_02__testmultiplegenomes.RAST.CDS.69 or (Mycoplasma_L_sp._MAG_02__testmultiplegenomes.RAST.CDS.1086 or Mycoplasma_L_sp._MAG_02__testmultiplegenomes.RAST.CDS.1084 or Mycoplasma_L_sp._MAG_02__testmultiplegenomes.RAST.CDS.1085) | -
aminopeptidase | H2O + Ala-Gln <-> L-Alanine + L-Glutamine | cytosol_0 | 3.4.13.18 | Mycoplasma_L_sp._MAG_02__testmultiplegenomes.RAST.CDS.904 or Mycoplasma_L_sp._MAG_02__testmultiplegenomes.RAST.CDS.69 or (Mycoplasma_L_sp._MAG_02__testmultiplegenomes.RAST.CDS.1084 or Mycoplasma_L_sp._MAG_02__testmultiplegenomes.RAST.CDS.1086 or Mycoplasma_L_sp._MAG_02__testmultiplegenomes.RAST.CDS.1085) | -
aminopeptidase | H2O + ala-L-asp-L <-> L-Alanine + L-Aspartate | cytosol_0 | 3.4.13.18 | Mycoplasma_L_sp._MAG_02__testmultiplegenomes.RAST.CDS.904 or Mycoplasma_L_sp._MAG_02__testmultiplegenomes.RAST.CDS.69 or (Mycoplasma_L_sp._MAG_02__testmultiplegenomes.RAST.CDS.1084 or Mycoplasma_L_sp._MAG_02__testmultiplegenomes.RAST.CDS.1086 or Mycoplasma_L_sp._MAG_02__testmultiplegenomes.RAST.CDS.1085) | -
aminopeptidase | H2O + Ala-His <-> L-Alanine + L-Histidine | cytosol_0 | 3.4.13.18 | Mycoplasma_L_sp._MAG_02__testmultiplegenomes.RAST.CDS.904 or Mycoplasma_L_sp._MAG_02__testmultiplegenomes.RAST.CDS.69 or (Mycoplasma_L_sp._MAG_02__testmultiplegenomes.RAST.CDS.1085 or Mycoplasma_L_sp._MAG_02__testmultiplegenomes.RAST.CDS.1084 or Mycoplasma_L_sp._MAG_02__testmultiplegenomes.RAST.CDS.1086) | -
methionyl aminopeptidase | H2O + H+ + met-L-ala-L <-> L-Alanine + L-Methionine | cytosol_0 | - | Mycoplasma_L_sp._MAG_02__testmultiplegenomes.RAST.CDS.904 or Mycoplasma_L_sp._MAG_02__testmultiplegenomes.RAST.CDS.69 or (Mycoplasma_L_sp._MAG_02__testmultiplegenomes.RAST.CDS.1084 or Mycoplasma_L_sp._MAG_02__testmultiplegenomes.RAST.CDS.1086 or Mycoplasma_L_sp._MAG_02__testmultiplegenomes.RAST.CDS.1085) | -
aminopeptidase | H2O + Gly-Met <-> Glycine + L-Methionine | cytosol_0 | 3.4.13.18 | Mycoplasma_L_sp._MAG_02__testmultiplegenomes.RAST.CDS.904 or Mycoplasma_L_sp._MAG_02__testmultiplegenomes.RAST.CDS.69 or (Mycoplasma_L_sp._MAG_02__testmultiplegenomes.RAST.CDS.1085 or Mycoplasma_L_sp._MAG_02__testmultiplegenomes.RAST.CDS.1086 or Mycoplasma_L_sp._MAG_02__testmultiplegenomes.RAST.CDS.1084) | -
Gly-Leu aminopeptidase | H2O + Gly-Leu <-> Glycine + L-Leucine | cytosol_0 | 3.4.11.2 | Mycoplasma_L_sp._MAG_02__testmultiplegenomes.RAST.CDS.904 or Mycoplasma_L_sp._MAG_02__testmultiplegenomes.RAST.CDS.69 or (Mycoplasma_L_sp._MAG_02__testmultiplegenomes.RAST.CDS.1085 or Mycoplasma_L_sp._MAG_02__testmultiplegenomes.RAST.CDS.1084 or Mycoplasma_L_sp._MAG_02__testmultiplegenomes.RAST.CDS.1086) | -
methionyl aminopeptidase | H2O + gly-asn-L <-> Glycine + L-Asparagine | cytosol_0 | - | Mycoplasma_L_sp._MAG_02__testmultiplegenomes.RAST.CDS.904 or Mycoplasma_L_sp._MAG_02__testmultiplegenomes.RAST.CDS.69 or (Mycoplasma_L_sp._MAG_02__testmultiplegenomes.RAST.CDS.1086 or Mycoplasma_L_sp._MAG_02__testmultiplegenomes.RAST.CDS.1084 or Mycoplasma_L_sp._MAG_02__testmultiplegenomes.RAST.CDS.1085) | -
diacylglycerol kinase (n-C14:1) | ATP + 1,2-Diacyl-sn-glycerol ditetradec-7-enoyl -> ADP + 1,2-ditetradec-7-enoyl-sn-glycerol 3-phosphate | cytosol_0 | 2.7.1.107 | Mycoplasma_L_sp._MAG_02__testmultiplegenomes.RAST.CDS.1091 | -
CDP-diacylglycerol synthetase (n-C14:1) | CTP + 1,2-ditetradec-7-enoyl-sn-glycerol 3-phosphate -> PPi + H+ + CDP-1,2-ditetradec-7-enoylglycerol | cytosol_0 | 2.7.7.41 | Mycoplasma_L_sp._MAG_02__testmultiplegenomes.RAST.CDS.523 | -
Phosphatidylglycerol synthase (n-C14:1) | Glycerol-3-phosphate + CDP-1,2-ditetradec-7-enoylglycerol <-> CMP + Phosphatidylglycerophosphate ditetradec-7-enoyl | cytosol_0 | 2.7.8.5 | Mycoplasma_L_sp._MAG_02__testmultiplegenomes.RAST.CDS.134 | -
anteisoheptadecanoyl-Diacylglycerol kinase | ATP + 1,2-Dianteisoheptadecanoyl-sn-glycerol <-> ADP + 1,2-dianteisoheptadecanoyl-sn-glycerol 3-phosphate | cytosol_0 | 2.7.1.107 | Mycoplasma_L_sp._MAG_02__testmultiplegenomes.RAST.CDS.1091 | -
anteisoheptadecanoyl-phosphatidate cytidylyltransferase | CTP + 1,2-dianteisoheptadecanoyl-sn-glycerol 3-phosphate -> PPi + H+ + CDP-1,2-dianteisoheptadecanoylglycerol | cytosol_0 | 2.7.7.41 | Mycoplasma_L_sp._MAG_02__testmultiplegenomes.RAST.CDS.523 | -
anteisoheptadecanoyl-CDPdiacylglycerol:sn-glycerol-3-phosphate 3-phosphatidyltransferase | Glycerol-3-phosphate + CDP-1,2-dianteisoheptadecanoylglycerol <-> CMP + Dianteisoheptadecanoylphosphatidylglycerophosphate | cytosol_0 | 2.7.8.5 | Mycoplasma_L_sp._MAG_02__testmultiplegenomes.RAST.CDS.134 | -
ATP L selenomethione S adenosyltransferase | H2O + ATP + Selenomethionine -> Phosphate + PPi + H+ + Se-Adenosylselenomethionine | cytosol_0 | 2.5.1.6 | Mycoplasma_L_sp._MAG_02__testmultiplegenomes.RAST.CDS.681 or Mycoplasma_L_sp._MAG_02__testmultiplegenomes.RAST.CDS.682 or Mycoplasma_L_sp._MAG_02__testmultiplegenomes.RAST.CDS.683 | -
methionyl aminopeptidase | H2O + gly-pro-L -> Glycine + L-Proline | cytosol_0 | - | Mycoplasma_L_sp._MAG_02__testmultiplegenomes.RAST.CDS.904 or Mycoplasma_L_sp._MAG_02__testmultiplegenomes.RAST.CDS.69 or (Mycoplasma_L_sp._MAG_02__testmultiplegenomes.RAST.CDS.1085 or Mycoplasma_L_sp._MAG_02__testmultiplegenomes.RAST.CDS.1084 or Mycoplasma_L_sp._MAG_02__testmultiplegenomes.RAST.CDS.1086) | -
isopentadecanoyl-Diacylglycerol kinase | ATP + 1,2-Diisopentadecanoyl-sn-glycerol <-> ADP + 1,2-diisopentadecanoyl-sn-glycerol 3-phosphate | cytosol_0 | 2.7.1.107 | Mycoplasma_L_sp._MAG_02__testmultiplegenomes.RAST.CDS.1091 | -
isopentadecanoyl-phosphatidate cytidylyltransferase | CTP + 1,2-diisopentadecanoyl-sn-glycerol 3-phosphate -> PPi + H+ + CDP-1,2-diisopentadecanoylglycerol | cytosol_0 | 2.7.7.41 | Mycoplasma_L_sp._MAG_02__testmultiplegenomes.RAST.CDS.523 | -
isopentadecanoyl-CDPdiacylglycerol:sn-glycerol-3-phosphate 3-phosphatidyltransferase | Glycerol-3-phosphate + CDP-1,2-diisopentadecanoylglycerol <-> CMP + Diisopentadecanoylphosphatidylglycerophosphate | cytosol_0 | 2.7.8.5 | Mycoplasma_L_sp._MAG_02__testmultiplegenomes.RAST.CDS.134 | -
diacylglycerol kinase (n-C18:1) | ATP + 1,2-Diacyl-sn-glycerol dioctadec-11-enoyl <-> ADP + 1,2-dioctadec-11-enoyl-sn-glycerol 3-phosphate | cytosol_0 | 2.7.1.107 | Mycoplasma_L_sp._MAG_02__testmultiplegenomes.RAST.CDS.1091 | -
CDP-diacylglycerol synthetase (n-C18:1) | CTP + 1,2-dioctadec-11-enoyl-sn-glycerol 3-phosphate -> PPi + H+ + CDP-1,2-dioctadec-11-enoylglycerol | cytosol_0 | 2.7.7.41 | Mycoplasma_L_sp._MAG_02__testmultiplegenomes.RAST.CDS.523 | -
Phosphatidylglycerol synthase (n-C18:1) | Glycerol-3-phosphate + CDP-1,2-dioctadec-11-enoylglycerol <-> CMP + Phosphatidylglycerophosphate dioctadec-11-enoyl | cytosol_0 | 2.7.8.5 | Mycoplasma_L_sp._MAG_02__testmultiplegenomes.RAST.CDS.134 | -
diacylglycerol kinase (n-C16:0) | ATP + 1,2-Diacyl-sn-glycerol dihexadecanoyl -> ADP + 1,2-dihexadecanoyl-sn-glycerol 3-phosphate | cytosol_0 | 2.7.1.107 | Mycoplasma_L_sp._MAG_02__testmultiplegenomes.RAST.CDS.1091 | -
CDP-diacylglycerol synthetase (n-C16:0) | CTP + 1,2-dihexadecanoyl-sn-glycerol 3-phosphate -> PPi + H+ + CDP-1,2-dihexadecanoylglycerol | cytosol_0 | 2.7.7.41 | Mycoplasma_L_sp._MAG_02__testmultiplegenomes.RAST.CDS.523 | -
Phosphatidylglycerol synthase (n-C16:0) | Glycerol-3-phosphate + CDP-1,2-dihexadecanoylglycerol <-> CMP + Phosphatidylglycerophosphate dihexadecanoyl | cytosol_0 | 2.7.8.5 | Mycoplasma_L_sp._MAG_02__testmultiplegenomes.RAST.CDS.134 | -
guanylate kinase (GMP:dATP) | H+ + dATP + GMP <-> GDP + dADP | cytosol_0 | - | Mycoplasma_L_sp._MAG_02__testmultiplegenomes.RAST.CDS.557 | -
RNA transcription | -> RNA transcription | cytosol_0 | - | (Mycoplasma_L_sp._MAG_02__testmultiplegenomes.RAST.CDS.1023 or Mycoplasma_L_sp._MAG_02__testmultiplegenomes.RAST.CDS.1024 or Mycoplasma_L_sp._MAG_02__testmultiplegenomes.RAST.CDS.1021 or Mycoplasma_L_sp._MAG_02__testmultiplegenomes.RAST.CDS.1020 or Mycoplasma_L_sp._MAG_02__testmultiplegenomes.RAST.CDS.1026 or Mycoplasma_L_sp._MAG_02__testmultiplegenomes.RAST.CDS.1027 or Mycoplasma_L_sp._MAG_02__testmultiplegenomes.RAST.CDS.1025 or Mycoplasma_L_sp._MAG_02__testmultiplegenomes.RAST.CDS.1018 or Mycoplasma_L_sp._MAG_02__testmultiplegenomes.RAST.CDS.1019) and (Mycoplasma_L_sp._MAG_02__testmultiplegenomes.RAST.CDS.898 or Mycoplasma_L_sp._MAG_02__testmultiplegenomes.RAST.CDS.897) and Mycoplasma_L_sp._MAG_02__testmultiplegenomes.RAST.CDS.955 and (Mycoplasma_L_sp._MAG_02__testmultiplegenomes.RAST.CDS.1019 or Mycoplasma_L_sp._MAG_02__testmultiplegenomes.RAST.CDS.1018 or Mycoplasma_L_sp._MAG_02__testmultiplegenomes.RAST.CDS.1025 or Mycoplasma_L_sp._MAG_02__testmultiplegenomes.RAST.CDS.1027 or Mycoplasma_L_sp._MAG_02__testmultiplegenomes.RAST.CDS.1026 or Mycoplasma_L_sp._MAG_02__testmultiplegenomes.RAST.CDS.1020 or Mycoplasma_L_sp._MAG_02__testmultiplegenomes.RAST.CDS.1021 or Mycoplasma_L_sp._MAG_02__testmultiplegenomes.RAST.CDS.1024 or Mycoplasma_L_sp._MAG_02__testmultiplegenomes.RAST.CDS.1023) | -
aminopeptidase | H2O + Ala-Leu -> L-Alanine + L-Leucine | cytosol_0 | 3.4.13.18 | Mycoplasma_L_sp._MAG_02__testmultiplegenomes.RAST.CDS.904 or Mycoplasma_L_sp._MAG_02__testmultiplegenomes.RAST.CDS.69 or (Mycoplasma_L_sp._MAG_02__testmultiplegenomes.RAST.CDS.1085 or Mycoplasma_L_sp._MAG_02__testmultiplegenomes.RAST.CDS.1086 or Mycoplasma_L_sp._MAG_02__testmultiplegenomes.RAST.CDS.1084) | -
Protein biosynthesis | -> Protein biosynthesis | cytosol_0 | - | ((Mycoplasma_L_sp._MAG_02__testmultiplegenomes.RAST.CDS.923 or Mycoplasma_L_sp._MAG_02__testmultiplegenomes.RAST.CDS.922) and Mycoplasma_L_sp._MAG_02__testmultiplegenomes.RAST.CDS.380 and (Mycoplasma_L_sp._MAG_02__testmultiplegenomes.RAST.CDS.979 or Mycoplasma_L_sp._MAG_02__testmultiplegenomes.RAST.CDS.978) and (Mycoplasma_L_sp._MAG_02__testmultiplegenomes.RAST.CDS.423 or Mycoplasma_L_sp._MAG_02__testmultiplegenomes.RAST.CDS.424) and Mycoplasma_L_sp._MAG_02__testmultiplegenomes.RAST.CDS.916 and (Mycoplasma_L_sp._MAG_02__testmultiplegenomes.RAST.CDS.983 or Mycoplasma_L_sp._MAG_02__testmultiplegenomes.RAST.CDS.980) and Mycoplasma_L_sp._MAG_02__testmultiplegenomes.RAST.CDS.457 and Mycoplasma_L_sp._MAG_02__testmultiplegenomes.RAST.CDS.902 and (Mycoplasma_L_sp._MAG_02__testmultiplegenomes.RAST.CDS.657 or Mycoplasma_L_sp._MAG_02__testmultiplegenomes.RAST.CDS.655) and Mycoplasma_L_sp._MAG_02__testmultiplegenomes.RAST.CDS.438 and Mycoplasma_L_sp._MAG_02__testmultiplegenomes.RAST.CDS.404 and (Mycoplasma_L_sp._MAG_02__testmultiplegenomes.RAST.CDS.900 or Mycoplasma_L_sp._MAG_02__testmultiplegenomes.RAST.CDS.899) and Mycoplasma_L_sp._MAG_02__testmultiplegenomes.RAST.CDS.37 and (Mycoplasma_L_sp._MAG_02__testmultiplegenomes.RAST.CDS.673 or Mycoplasma_L_sp._MAG_02__testmultiplegenomes.RAST.CDS.672) and (Mycoplasma_L_sp._MAG_02__testmultiplegenomes.RAST.CDS.110 or Mycoplasma_L_sp._MAG_02__testmultiplegenomes.RAST.CDS.109 or Mycoplasma_L_sp._MAG_02__testmultiplegenomes.RAST.CDS.108 or Mycoplasma_L_sp._MAG_02__testmultiplegenomes.RAST.CDS.111) and Mycoplasma_L_sp._MAG_02__testmultiplegenomes.RAST.CDS.912 and (Mycoplasma_L_sp._MAG_02__testmultiplegenomes.RAST.CDS.240 or Mycoplasma_L_sp._MAG_02__testmultiplegenomes.RAST.CDS.239) and Mycoplasma_L_sp._MAG_02__testmultiplegenomes.RAST.CDS.901 and Mycoplasma_L_sp._MAG_02__testmultiplegenomes.RAST.CDS.351 and Mycoplasma_L_sp._MAG_02__testmultiplegenomes.RAST.CDS.917 and Mycoplasma_L_sp._MAG_02__testmultiplegenomes.RAST.CDS.182 and Mycoplasma_L_sp._MAG_02__testmultiplegenomes.RAST.CDS.918 and Mycoplasma_L_sp._MAG_02__testmultiplegenomes.RAST.CDS.354 and Mycoplasma_L_sp._MAG_02__testmultiplegenomes.RAST.CDS.921 and (Mycoplasma_L_sp._MAG_02__testmultiplegenomes.RAST.CDS.792 or Mycoplasma_L_sp._MAG_02__testmultiplegenomes.RAST.CDS.796) and (Mycoplasma_L_sp._MAG_02__testmultiplegenomes.RAST.CDS.461 or Mycoplasma_L_sp._MAG_02__testmultiplegenomes.RAST.CDS.459) and Mycoplasma_L_sp._MAG_02__testmultiplegenomes.RAST.CDS.218 and Mycoplasma_L_sp._MAG_02__testmultiplegenomes.RAST.CDS.896 and (Mycoplasma_L_sp._MAG_02__testmultiplegenomes.RAST.CDS.81 or Mycoplasma_L_sp._MAG_02__testmultiplegenomes.RAST.CDS.82) and Mycoplasma_L_sp._MAG_02__testmultiplegenomes.RAST.CDS.909 and Mycoplasma_L_sp._MAG_02__testmultiplegenomes.RAST.CDS.913 and Mycoplasma_L_sp._MAG_02__testmultiplegenomes.RAST.CDS.920 and Mycoplasma_L_sp._MAG_02__testmultiplegenomes.RAST.CDS.914 and Mycoplasma_L_sp._MAG_02__testmultiplegenomes.RAST.CDS.326 and Mycoplasma_L_sp._MAG_02__testmultiplegenomes.RAST.CDS.77 and Mycoplasma_L_sp._MAG_02__testmultiplegenomes.RAST.CDS.915 and Mycoplasma_L_sp._MAG_02__testmultiplegenomes.RAST.CDS.932 and Mycoplasma_L_sp._MAG_02__testmultiplegenomes.RAST.CDS.219 and Mycoplasma_L_sp._MAG_02__testmultiplegenomes.RAST.CDS.462 and Mycoplasma_L_sp._MAG_02__testmultiplegenomes.RAST.CDS.889 and Mycoplasma_L_sp._MAG_02__testmultiplegenomes.RAST.CDS.910 and (Mycoplasma_L_sp._MAG_02__testmultiplegenomes.RAST.CDS.829 or Mycoplasma_L_sp._MAG_02__testmultiplegenomes.RAST.CDS.1007) and Mycoplasma_L_sp._MAG_02__testmultiplegenomes.RAST.CDS.360 and Mycoplasma_L_sp._MAG_02__testmultiplegenomes.RAST.CDS.665 and Mycoplasma_L_sp._MAG_02__testmultiplegenomes.RAST.CDS.888 and (Mycoplasma_L_sp._MAG_02__testmultiplegenomes.RAST.CDS.815 or Mycoplasma_L_sp._MAG_02__testmultiplegenomes.RAST.CDS.817) and Mycoplasma_L_sp._MAG_02__testmultiplegenomes.RAST.CDS.911 and (Mycoplasma_L_sp._MAG_02__testmultiplegenomes.RAST.CDS.137 or Mycoplasma_L_sp._MAG_02__testmultiplegenomes.RAST.CDS.135 or Mycoplasma_L_sp._MAG_02__testmultiplegenomes.RAST.CDS.138 or Mycoplasma_L_sp._MAG_02__testmultiplegenomes.RAST.CDS.136) and Mycoplasma_L_sp._MAG_02__testmultiplegenomes.RAST.CDS.173 and Mycoplasma_L_sp._MAG_02__testmultiplegenomes.RAST.CDS.931 and (Mycoplasma_L_sp._MAG_02__testmultiplegenomes.RAST.CDS.830 or Mycoplasma_L_sp._MAG_02__testmultiplegenomes.RAST.CDS.831) and Mycoplasma_L_sp._MAG_02__testmultiplegenomes.RAST.CDS.929 and Mycoplasma_L_sp._MAG_02__testmultiplegenomes.RAST.CDS.169 and Mycoplasma_L_sp._MAG_02__testmultiplegenomes.RAST.CDS.474 and (Mycoplasma_L_sp._MAG_02__testmultiplegenomes.RAST.CDS.925 or Mycoplasma_L_sp._MAG_02__testmultiplegenomes.RAST.CDS.926)) or Mycoplasma_L_sp._MAG_02__testmultiplegenomes.RAST.CDS.695 or Mycoplasma_L_sp._MAG_02__testmultiplegenomes.RAST.CDS.83 | -
isohexadecanoyl-Diacylglycerol kinase | ATP + 1,2-Diisohexadecanoyl-sn-glycerol -> ADP + 1,2-diisohexadecanoyl-sn-glycerol 3-phosphate | cytosol_0 | 2.7.1.107 | Mycoplasma_L_sp._MAG_02__testmultiplegenomes.RAST.CDS.1091 | -
isohexadecanoyl-phosphatidate cytidylyltransferase | CTP + 1,2-diisohexadecanoyl-sn-glycerol 3-phosphate -> PPi + H+ + CDP-1,2-diisohexadecanoylglycerol | cytosol_0 | 2.7.7.41 | Mycoplasma_L_sp._MAG_02__testmultiplegenomes.RAST.CDS.523 | -
isohexadecanoyl-CDPdiacylglycerol:sn-glycerol-3-phosphate 3-phosphatidyltransferase | Glycerol-3-phosphate + CDP-1,2-diisohexadecanoylglycerol <-> CMP + Diisohexadecanoylphosphatidylglycerophosphate | cytosol_0 | 2.7.8.5 | Mycoplasma_L_sp._MAG_02__testmultiplegenomes.RAST.CDS.134 | -
diacylglycerol kinase (n-C18:0) | ATP + 1,2-Diacyl-sn-glycerol dioctadecanoyl -> ADP + 1,2-dioctadecanoyl-sn-glycerol 3-phosphate | cytosol_0 | 2.7.1.107 | Mycoplasma_L_sp._MAG_02__testmultiplegenomes.RAST.CDS.1091 | -
CDP-diacylglycerol synthetase (n-C18:0) | CTP + 1,2-dioctadecanoyl-sn-glycerol 3-phosphate -> PPi + H+ + CDP-1,2-dioctadecanoylglycerol | cytosol_0 | 2.7.7.41 | Mycoplasma_L_sp._MAG_02__testmultiplegenomes.RAST.CDS.523 | -
Phosphatidylglycerol synthase (n-C18:0) | Glycerol-3-phosphate + CDP-1,2-dioctadecanoylglycerol <-> CMP + Phosphatidylglycerophosphate dioctadecanoyl | cytosol_0 | 2.7.8.5 | Mycoplasma_L_sp._MAG_02__testmultiplegenomes.RAST.CDS.134 | -
phosphatidylglycerol phosphate phosphatase (n-C18:0) | Phosphatidylglycerophosphate dioctadecanoyl + H2O -> Phosphatidylglycerol dioctadecanoyl + H+ + Phosphate | cytosol_0 | 3.1.3.27 | unknown gene | -
stearoyl-cardiolipin synthase | 2 Phosphatidylglycerol dioctadecanoyl -> Glycerol + Stearoylcardiolipin (B. subtilis) | cytosol_0 | - | unknown gene | -
Phosphatidylserine syntase (n-C18:0) | L-Serine + CDP-1,2-dioctadecanoylglycerol -> 2 H+ + CMP + phosphatidylserine dioctadecanoyl | cytosol_0 | 2.7.8.8 | unknown gene | -
Phosphatidylserine decarboxylase (n-C18:0) | 2 H+ + phosphatidylserine dioctadecanoyl -> phosphatidylethanolamine dioctadecanoyl + CO2 | cytosol_0 | 4.1.1.65 | unknown gene | -
isoheptadecanoyl-Diacylglycerol kinase | ATP + 1,2-Diisoheptadecanoyl-sn-glycerol <-> ADP + 1,2-diisoheptadecanoyl-sn-glycerol 3-phosphate | cytosol_0 | 2.7.1.107 | Mycoplasma_L_sp._MAG_02__testmultiplegenomes.RAST.CDS.1091 | -
isoheptadecanoyl-phosphatidate cytidylyltransferase | CTP + 1,2-diisoheptadecanoyl-sn-glycerol 3-phosphate -> PPi + H+ + CDP-1,2-diisoheptadecanoylglycerol | cytosol_0 | 2.7.7.41 | Mycoplasma_L_sp._MAG_02__testmultiplegenomes.RAST.CDS.523 | -
isoheptadecanoyl-CDPdiacylglycerol:sn-glycerol-3-phosphate 3-phosphatidyltransferase | Glycerol-3-phosphate + CDP-1,2-diisoheptadecanoylglycerol <-> CMP + Diisoheptadecanoylphosphatidylglycerophosphate | cytosol_0 | 2.7.8.5 | Mycoplasma_L_sp._MAG_02__testmultiplegenomes.RAST.CDS.134 | -
rxn04132 | H2O + 5-Hydroxyisourate -> CO2 + H+ + (R)-Allantoin | cytosol_0 | - | unknown gene | -
anteisopentadecanoyl-Diacylglycerol kinase | ATP + 1,2-Dianteisopentadecanoyl-sn-glycerol <-> ADP + 1,2-dianteisopentadecanoyl-sn-glycerol 3-phosphate | cytosol_0 | 2.7.1.107 | Mycoplasma_L_sp._MAG_02__testmultiplegenomes.RAST.CDS.1091 | -
anteisopentadecanoyl-phosphatidate cytidylyltransferase | CTP + 1,2-dianteisopentadecanoyl-sn-glycerol 3-phosphate -> PPi + H+ + CDP-1,2-dianteisopentadecanoylglycerol | cytosol_0 | 2.7.7.41 | Mycoplasma_L_sp._MAG_02__testmultiplegenomes.RAST.CDS.523 | -
anteisopentadecanoyl-CDPdiacylglycerol:sn-glycerol-3-phosphate 3-phosphatidyltransferase | Glycerol-3-phosphate + CDP-1,2-dianteisopentadecanoylglycerol <-> CMP + Dianteisopentadecanoylphosphatidylglycerophosphate | cytosol_0 | 2.7.8.5 | Mycoplasma_L_sp._MAG_02__testmultiplegenomes.RAST.CDS.134 | -
diacylglycerol kinase (n-C12:0) | ATP + 1,2-Diacyl-sn-glycerol didodecanoyl -> ADP + 1,2-didodecanoyl-sn-glycerol 3-phosphate | cytosol_0 | 2.7.1.107 | Mycoplasma_L_sp._MAG_02__testmultiplegenomes.RAST.CDS.1091 | -
CDP-diacylglycerol synthetase (n-C12:0) | CTP + 1,2-didodecanoyl-sn-glycerol 3-phosphate -> PPi + H+ + CDP-1,2-didodecanoylglycerol | cytosol_0 | 2.7.7.41 | Mycoplasma_L_sp._MAG_02__testmultiplegenomes.RAST.CDS.523 | -
Phosphatidylglycerol synthase (n-C12:0) | Glycerol-3-phosphate + CDP-1,2-didodecanoylglycerol <-> CMP + Phosphatidylglycerophosphate didodecanoyl | cytosol_0 | 2.7.8.5 | Mycoplasma_L_sp._MAG_02__testmultiplegenomes.RAST.CDS.134 | -
adenylate kinase (Inorganic triphosphate) | AMP + Triphosphate <-> ADP + PPi | cytosol_0 | - | Mycoplasma_L_sp._MAG_02__testmultiplegenomes.RAST.CDS.905 | -
rxn04133 | H2O + 5-Hydroxyisourate -> CO2 + H+ + Allantoin | cytosol_0 | - | unknown gene | -
isotetradecanoyl-Diacylglycerol kinase | ATP + 1,2-Diisotetradecanoyl-sn-glycerol <-> ADP + 1,2-diisotetradecanoyl-sn-glycerol 3-phosphate | cytosol_0 | 2.7.1.107 | Mycoplasma_L_sp._MAG_02__testmultiplegenomes.RAST.CDS.1091 | -
isotetradecanoyl-phosphatidate cytidylyltransferase | CTP + 1,2-diisotetradecanoyl-sn-glycerol 3-phosphate -> PPi + H+ + CDP-1,2-diisotetradecanoylglycerol | cytosol_0 | 2.7.7.41 | Mycoplasma_L_sp._MAG_02__testmultiplegenomes.RAST.CDS.523 | -
isotetradecanoyl-CDPdiacylglycerol:sn-glycerol-3-phosphate 3-phosphatidyltransferase | Glycerol-3-phosphate + CDP-1,2-diisotetradecanoylglycerol <-> CMP + Diisotetradecanoylphosphatidylglycerophosphate | cytosol_0 | 2.7.8.5 | Mycoplasma_L_sp._MAG_02__testmultiplegenomes.RAST.CDS.134 | -
diacylglycerol kinase (n-C14:0) | ATP + 1,2-Diacyl-sn-glycerol ditetradecanoyl -> ADP + 1,2-ditetradecanoyl-sn-glycerol 3-phosphate | cytosol_0 | 2.7.1.107 | Mycoplasma_L_sp._MAG_02__testmultiplegenomes.RAST.CDS.1091 | -
CDP-diacylglycerol synthetase (n-C14:0) | CTP + 1,2-ditetradecanoyl-sn-glycerol 3-phosphate -> PPi + H+ + CDP-1,2-ditetradecanoylglycerol | cytosol_0 | 2.7.7.41 | Mycoplasma_L_sp._MAG_02__testmultiplegenomes.RAST.CDS.523 | -
Phosphatidylglycerol synthase (n-C14:0) | Glycerol-3-phosphate + CDP-1,2-ditetradecanoylglycerol <-> CMP + Phosphatidylglycerophosphate ditetradecanoyl | cytosol_0 | 2.7.8.5 | Mycoplasma_L_sp._MAG_02__testmultiplegenomes.RAST.CDS.134 | -
diacylglycerol kinase (n-C16:1) | ATP + 1,2-Diacyl-sn-glycerol dihexadec-9-enoyl -> ADP + 1,2-dihexadec-9-enoyl-sn-glycerol 3-phosphate | cytosol_0 | 2.7.1.107 | Mycoplasma_L_sp._MAG_02__testmultiplegenomes.RAST.CDS.1091 | -
CDP-diacylglycerol synthetase (n-C16:1) | CTP + 1,2-dihexadec-9-enoyl-sn-glycerol 3-phosphate -> PPi + H+ + CDP-1,2-dihexadec-9-enoylglycerol | cytosol_0 | 2.7.7.41 | Mycoplasma_L_sp._MAG_02__testmultiplegenomes.RAST.CDS.523 | -
Phosphatidylglycerol synthase (n-C16:1) | Glycerol-3-phosphate + CDP-1,2-dihexadec-9-enoylglycerol <-> CMP + Phosphatidylglycerophosphate dihexadec-9-enoyl | cytosol_0 | 2.7.8.5 | Mycoplasma_L_sp._MAG_02__testmultiplegenomes.RAST.CDS.134 | -
RXN-13329 | NH3 + Glyoxalate -> H2O + Iminoglycine | cytosol_0 | - | unknown gene | -
enterobactin Fe(III) binding (spontaneous) | Enterobactin + fe3 -> Fe-enterochlin | extracellular_0 | - | unknown gene | -
myristate acyl carrier protein ligase | Myristic acid + ATP + ACP -> Myristoyl-ACP + H+ + AMP + PPi | cytosol_0 | 6.2.1.20 | unknown gene | -
Myristoyl-[acyl-carrier protein] synthase | NAD + Myristoyl-ACP -> Tetradecenoyl-ACP + 2 H+ + NADH | cytosol_0 | - | unknown gene | -
(3R)-3-Hydroxypalmitoyl-[acyl-carrier-protein] hydro-lyase | Tetradecenoyl-ACP + H2O -> HMA | cytosol_0 | - | unknown gene | -
2C methyl D erythritol 2 4 cyclodiphosphate dehydratase | H+ + NADH + 2-C-methyl-D-erythritol2-4-cyclodiphosphate -> 1-Hydroxy-2-methyl-2-butenyl 4-diphosphate + H2O + NAD | cytosol_0 | - | unknown gene | -
laurate acyl carrier protein ligase | ddca + ACP + ATP -> AMP + Dodecanoyl-ACP + H+ + PPi | cytosol_0 | 6.2.1.20 | unknown gene | -
rxn12008 | Isopentenyldiphosphate + all-trans-Heptaprenyl diphosphate -> PPi + Farnesylfarnesylgeraniol + H+ | cytosol_0 | 2.5.1.- | unknown gene | -
menaquinone biosynthesis protein related | Isochorismate + H+ + 2-Oxoglutarate -> SHCHC + Pyruvate + CO2 | cytosol_0 | 2.5.1.64, 4.1.1.71, 4.1.3.- | unknown gene | -
3 deoxy D manno octulosonate D arabinose lyase pyruvate forming | Pyruvate + D-Arabinose -> KDO | cytosol_0 | 4.1.2.23 | unknown gene | -
O-Succinylbenzoyl-CoA 1,4-dihydroxy-2-naphthoate-lyase | Succinylbenzoyl-CoA -> 1-4-Dihydroxy-2-naphthoate + CoA | cytosol_0 | 4.1.3.36 | unknown gene | -
2-octaprenylphenol hydroxylase | O2 + 2 2-Octaprenylphenol -> 2 2-Octaprenyl-6-hydroxyphenol | cytosol_0 | - | unknown gene | -
Adenosine 3 5 bisphosphate 3 phosphohydrolase | Adenosine 3-5-bisphosphate + H2O -> AMP + Phosphate | cytosol_0 | 3.1.3.7 | unknown gene | -
LPS heptose kinase I (LPS core synthesis) | ATP + heptosyl-heptosyl-kdo2-lipidA -> phospho-heptosyl-heptosyl-kdo2-lipidA + 4 H+ + ADP | cytosol_0 | - | unknown gene | -
heptosyltransferase III (LPS core synthesis) | phospho-heptosyl-heptosyl-kdo2-lipidA + ADP-L-glycero-D-manno-heptose -> heptosyl-phospho-heptosyl-heptosyl-kdo2-lipidA + ADP | cytosol_0 | - | unknown gene | -
LPS heptose kinase II (LPS core synthesis) | heptosyl-phospho-heptosyl-heptosyl-kdo2-lipidA + ATP -> phospho-heptosyl-phospho-heptosyl-heptosyl-kdo2-lipidA + ADP + H+ | cytosol_0 | - | unknown gene | -
3-deoxy-D-manno-octulosonic acid transferase III (LPS core biosynthesis) | CMP-KDO + phospho-heptosyl-phospho-heptosyl-heptosyl-kdo2-lipidA -> H+ + kdo-phospho-heptosyl-phospho-heptosyl-heptosyl-kdo2-lipidA + CMP | cytosol_0 | - | unknown gene | -
rhamnosyltransferase I (LPS core biosynthesis) | 4 H+ + kdo-phospho-heptosyl-phospho-heptosyl-heptosyl-kdo2-lipidA + dTDP-rhamnose -> inner core oligosaccharide lipid A + dTDP | cytosol_0 | - | unknown gene | -
glucosyltransferase I (LPS core synthesis) | UDP-glucose + inner core oligosaccharide lipid A -> 4 H+ + glucosyl-inner core oligosaccharide lipid A + UDP | cytosol_0 | - | unknown gene | -
galactosyltransferase I (LPS core synthesis) | glucosyl-inner core oligosaccharide lipid A + UDP-glucose -> UDP + galactosyl-glucosyl-inner core oligosaccharide lipid A | cytosol_0 | - | unknown gene | -
glucosyltransferase II (LPS core synthesis) | UDP-glucose + galactosyl-glucosyl-inner core oligosaccharide lipid A -> UDP + glucosyl-galactosyl-glucosyl-inner core oligosaccharide lipid A | cytosol_0 | - | unknown gene | -
glucosyltransferase III (LPS core synthesis) | glucosyl-galactosyl-glucosyl-inner core oligosaccharide lipid A + UDP-glucose -> glucosyl-glucosyl-galactosyl-glucosyl-inner core oligosaccharide lipid A + UDP | cytosol_0 | - | unknown gene | -
heptosyltransferase IV (LPS core synthesis) | glucosyl-glucosyl-galactosyl-glucosyl-inner core oligosaccharide lipid A + ADP-L-glycero-D-manno-heptose -> ADP + core oligosaccharide lipid A | cytosol_0 | - | unknown gene | -